Organism: Homo sapiens
Category: Metabolic

Reactions and transport
1. NADH + Dihydroxyacetone phosphate + Hydrogen Ion => NAD + Glycerol 3-phosphate; catalyst: Glycerol-3-phosphate dehydrogenase [NAD(+)], cytoplasmic (GPD1)
2. Tetracosanoyl-CoA + Glycerol 3-phosphate => Coenzyme A + LPA(24:0/0:0); catalyst: Glycerol-3-phosphate acyltransferase 1, mitochondrial (GPAM)
3. Nervonoyl-CoA + LPA(24:0/0:0) => Coenzyme A + PA(24:0/24:1(15Z)); catalyst: 1-acyl-sn-glycerol-3-phosphate acyltransferase alpha (AGPAT1)
4. PA(24:0/24:1(15Z)) + Water => DG(24:0/24:1(15Z)/0:0) + Phosphate; catalyst: Phosphatidate phosphatase LPIN1 (LPIN1)
5. DG(24:0/24:1(15Z)/0:0) + Erucoyl-CoA => Coenzyme A + TG(24:0/24:1(15Z)/22:1(13Z)); catalyst: Diacylglycerol O-acyltransferase 1 (DGAT1)

Linked pathways
Glycolysis via Dihydroxyacetone phosphate

Proteins
Glycerol-3-phosphate acyltransferase 1, mitochondrial (GPAM, Q9HCL2); Glycerol-3-phosphate dehydrogenase [NAD(+)], cytoplasmic (GPD1, P21695); 1-acyl-sn-glycerol-3-phosphate acyltransferase alpha (AGPAT1, Q99943); Diacylglycerol O-acyltransferase 1 (DGAT1, O75907); Phosphatidate phosphatase LPIN1 (LPIN1, Q14693)

Metabolites
Coenzyme A; DG(24:0/24:1(15Z)/0:0); Dihydroxyacetone phosphate; Erucoyl-CoA; Glycerol 3-phosphate; Hydrogen Ion; LPA(24:0/0:0); NAD; NADH; Nervonoyl-CoA; PA(24:0/24:1(15Z)); Phosphate; TG(24:0/24:1(15Z)/22:1(13Z)); Tetracosanoyl-CoA; Water

Summary
A triglyceride (TG, triacylglycerol, TAG, or triacylglyceride) is an ester derived from glycerol and three fatty acids. Triglycerides are the main constituents of body fat in humans and other animals, as well as vegetable fat. They are also present in the blood to enable the bidirectional transference of adipose fat and blood glucose from the liver, and are a major component of human skin oils. (Wikipedia) De novo biosynthesis of triglycerides is also known as the phosphatidic acid pathway, and it is mainly associated with the liver and adipose tissue. All membrane-localized enzymes are coloured dark green in the image. First, dihydroxyacetone phosphate (or glycerone phosphate) from glycolysis is used by the cytosolic enzyme glycerol-3-phosphate dehydrogenase [NAD(+)] to synthesize sn-glycerol 3-phosphate. Second, the mitochondrial outer membrane enzyme glycerol-3-phosphate acyltransferase esterifies an acyl-group to the sn-1 position of sn-glycerol 3-phosphate to form 1-acyl-sn-glycerol 3-phosphate (lysophosphatidic acid or LPA). The next three steps are localized to the endoplasmic reticulum membrane. The enzyme 1-acyl-sn-glycerol-3-phosphate acyltransferase converts LPA into phosphatidic acid (1,2-diacyl-sn-glycerol 3-phosphate) by esterifying an acyl-group to the sn-2 position of the glycerol backbone. Next, magnesium-dependent phosphatidate phosphatase catalyzes the conversion of phosphatidic acid into diacylglycerol. Last, the enzyme diacylglycerol O-acyltransferase synthesizes triacylglycerol from diacylglycerol and a fatty acyl-CoA.

References
PMID 18238778, PMID 21873652, PMID 16214399, PMID 8944226, PMID 24549054, PMID 7772607, PMID 14702039, PMID 17974005

Pathway: De Novo Triacylglycerol Biosynthesis TG(24:0/24:1(15Z)/22:1(13Z)) (SMP0020373, PW021248)